Pathway: Glycerolipid metabolism - Stenotrophomonas sp. ASS1
KEGG pathway stes00561
Organism: Stenotrophomonas sp. ASS1 (Prokaryotes > Bacteria > other Gammaproteobacteria > Stenotrophomonas)
Derived from the reference map by orthology, which does not show that the pathway is active here.
Class: Metabolism > Lipid metabolism

Reactions
* sn-Glycerol 3-phosphate => 1-Acyl-sn-glycerol 3-phosphate. sn-Glycerol 3-phosphate + Acyl-CoA <=> 1-Acyl-sn-glycerol 3-phosphate + CoA (R00851, EC 2.3.1.15). Catalysed by glycerol-3-phosphate O-acyltransferase: MG068_00255.
* Glycerol => sn-Glycerol 3-phosphate. ATP + Glycerol <=> ADP + sn-Glycerol 3-phosphate (R00847, EC 2.7.1.30). Catalysed by glycerol kinase: glpK (MG068_18235).
* 1,2-Diacyl-sn-glycerol => Phosphatidate. ATP + 1,2-Diacyl-sn-glycerol <=> ADP + Phosphatidate (R02240, EC 2.7.1.107). Catalysed by diacylglycerol kinase (ATP): MG068_03285, MG068_11855.
* D-Glycerate => 3-Phospho-D-glycerate. ATP + D-Glycerate <=> ADP + 3-Phospho-D-glycerate (R01514, EC 2.7.1.31). Catalysed by D-glycerate 3-kinase: MG068_15655.
* Glycerol <=> D-Glyceraldehyde. Glycerol + NADP+ <=> D-Glyceraldehyde + NADPH + H+ (R01041, EC 1.1.1.2). Catalysed by alcohol dehydrogenase (NADP+): MG068_17540.
